Pathway: Biosynthesis of secondary metabolites - Bifidobacterium longum subsp. longum JCM 1217 (part 2 of 2)
KEGG pathway blm01110
Organism: Bifidobacterium longum subsp. longum JCM 1217 (Prokaryotes > Bacteria > Actinomycetota > Bifidobacterium)
Derived from the reference map by orthology, which does not show that the pathway is active here.

## Further reactions
  Dimethylallyl diphosphate <=> tRNA containing 6-isopentenyladenosine. Dimethylallyl diphosphate + tRNA adenine <=> Diphosphate + tRNA containing 6-isopentenyladenosine (R01122, EC 2.5.1.75). Catalysed by tRNA dimethylallyltransferase: BLLJ_1195.
  Dimethylallyl diphosphate <=> 1-Hydroxy-2-methyl-2-butenyl 4-diphosphate. Dimethylallyl diphosphate + 2 Oxidized ferredoxin + H2O <=> 1-Hydroxy-2-methyl-2-butenyl 4-diphosphate + 2 Reduced ferredoxin + 2 H+ (R08210, EC 1.17.7.4). Catalysed by 4-hydroxy-3-methylbut-2-en-1-yl diphosphate reductase: BLLJ_1243.
  L-Valine <=> 3-Methyl-2-oxobutanoic acid. L-Valine + Pyruvate <=> 3-Methyl-2-oxobutanoic acid + L-Alanine (R01215, EC 2.6.1.66). Catalysed by alanine-synthesizing transaminase: BLLJ_1099.
  2-Oxoglutarate <=> Succinyl-CoA. 2-Oxoglutarate + CoA + NAD+ <=> Succinyl-CoA + CO2 + NADH + H+ (R08549, EC 1.2.1.105). Catalysed by dihydrolipoyl dehydrogenase: BLLJ_0550.
  L-Glutamate <=> 2-Oxoglutarate. 2 L-Glutamate + NADP+ <=> L-Glutamine + 2-Oxoglutarate + NADPH + H+ (R00114, EC 1.4.1.13). Catalysed by glutamate synthase (NADPH) large chain: BLLJ_0785; glutamate synthase (NADPH) small chain: BLLJ_0786.
  L-Glutamate <=> L-Glutamyl 5-phosphate. ATP + L-Glutamate <=> ADP + L-Glutamyl 5-phosphate (R00239, EC 2.7.2.11). Catalysed by glutamate 5-kinase: BLLJ_1745.
  L-Glutamate <=> N-Acetyl-L-glutamate. Acetyl-CoA + L-Glutamate <=> CoA + N-Acetyl-L-glutamate (R00259, EC 2.3.1.1). Catalysed by glutamate N-acetyltransferase / amino-acid N-acetyltransferase: BLLJ_0561.
  N-Acetyl-L-glutamate <=> N-Acetyl-L-glutamate 5-phosphate. ATP + N-Acetyl-L-glutamate <=> ADP + N-Acetyl-L-glutamate 5-phosphate (R02649, EC 2.7.2.8). Catalysed by acetylglutamate kinase: BLLJ_0562.
  3-Phospho-D-glycerate <=> 3-Phospho-D-glyceroyl phosphate. ATP + 3-Phospho-D-glycerate <=> ADP + 3-Phospho-D-glyceroyl phosphate (R01512, EC 2.7.2.3). Catalysed by phosphoglycerate kinase: BLLJ_1104.
  3-Phospho-D-glycerate <=> 3-Phosphonooxypyruvate. 3-Phospho-D-glycerate + NAD+ <=> 3-Phosphonooxypyruvate + NADH + H+ (R01513, EC 1.1.1.95). Catalysed by D-3-phosphoglycerate dehydrogenase / 2-oxoglutarate reductase: BLLJ_1283.
  L-Serine <=> Pyruvate. L-Serine <=> Pyruvate + Ammonia (R00220, EC 4.3.1.17, 4.3.1.19). Catalysed by L-serine dehydratase: BLLJ_0605; threonine dehydratase: BLLJ_1870.
  L-Serine <=> O-Phospho-L-serine. O-Phospho-L-serine + H2O <=> L-Serine + Orthophosphate (R00582, EC 3.1.3.3). Catalysed by phosphoserine phosphatase: BLLJ_1472.
  O-Phospho-L-serine <=> 3-Phosphonooxypyruvate. O-Phospho-L-serine + 2-Oxoglutarate <=> 3-Phosphonooxypyruvate + L-Glutamate (R04173, EC 2.6.1.52). Catalysed by phosphoserine aminotransferase: BLLJ_1604.
  L-Serine <=> L-Cysteine. L-Serine + Hydrogen sulfide <=> L-Cysteine + H2O (R00891, EC 4.2.1.22). Catalysed by cystathionine beta-synthase: BLLJ_0455.
  L-Serine <=> L-Cystathionine. L-Serine + L-Homocysteine <=> L-Cystathionine + H2O (R01290, EC 4.2.1.22). Catalysed by cystathionine beta-synthase: BLLJ_0455.
  L-Cystathionine <=> L-Homocysteine. L-Cystathionine + H2O <=> L-Homocysteine + Ammonia + Pyruvate (R01286, EC 4.4.1.13). Catalysed by cysteine-S-conjugate beta-lyase: BLLJ_1368; cysteine-S-conjugate beta-lyase: BLLJ_1484, BLLJ_1762.
  2-(2'-Methylthio)ethylmalic acid <=> 3-(2'-Methylthio)ethylmalic acid (R08620, EC 4.2.1.170). Catalysed by 3-isopropylmalate/(R)-2-methylmalate dehydratase large subunit: BLLJ_1767.
  2-Oxo-5-methylthiopentanoic acid <=> Homomethionine. 2-Oxo-5-methylthiopentanoic acid + L-Amino acid <=> Homomethionine + 2-Oxo acid (R08622, EC 2.6.1.-). Catalysed by branched-chain amino acid aminotransferase: BLLJ_0769.
  L-Homocysteine <=> L-Methionine. 5-Methyltetrahydropteroyltri-L-glutamate + L-Homocysteine <=> Tetrahydropteroyltri-L-glutamate + L-Methionine (R04405, EC 2.1.1.14). Catalysed by 5-methyltetrahydropteroyltriglutamate--homocysteine methyltransferase: BLLJ_0815.
  D-Glycerate <=> 2-Phospho-D-glycerate. D-Glycerate + ATP <=> 2-Phospho-D-glycerate + ADP (R08572, EC 2.7.1.165). Catalysed by glycerate 2-kinase: BLLJ_0776.
  2-Phospho-D-glycerate <=> Phosphoenolpyruvate. 2-Phospho-D-glycerate <=> Phosphoenolpyruvate + H2O (R00658, EC 4.2.1.11). Catalysed by enolase 1/2/3: BLLJ_0600.
  2-Phospho-D-glycerate <=> 3-Phospho-D-glycerate (R01518, EC 5.4.2.11). Catalysed by 2,3-bisphosphoglycerate-dependent phosphoglycerate mutase: BLLJ_1152, BLLJ_1608.
  Ammonia <=> L-Glutamine. L-Glutamine + H2O <=> L-Glutamate + Ammonia (R00256, EC 6.3.5.5). Catalysed by carbamoyl-phosphate synthase large subunit: BLLJ_1378; carbamoyl-phosphate synthase small subunit: BLLJ_1379.
  L-Proline <=> (S)-1-Pyrroline-5-carboxylate. L-Proline + NAD+ <=> (S)-1-Pyrroline-5-carboxylate + NADH + H+ (R01248, EC 1.5.1.2). Catalysed by pyrroline-5-carboxylate reductase: BLLJ_0693.
  L-Proline <=> (S)-1-Pyrroline-5-carboxylate. L-Proline + NADP+ <=> (S)-1-Pyrroline-5-carboxylate + NADPH + H+ (R01251, EC 1.5.1.2). Catalysed by pyrroline-5-carboxylate reductase: BLLJ_0693.
  Links sn-Glycerol 3-phosphate and Glycerol. sn-Glycerol 3-phosphate + H2O <=> Glycerol + Orthophosphate (R00841, EC 3.1.3.21). Catalysed by glycerol-1-phosphatase: BLLJ_0576.
  Links D-Glyceraldehyde and D-Glycerate. D-Glyceraldehyde + NAD+ + H2O <=> D-Glycerate + NADH + H+ (R01752, EC 1.2.1.3). Catalysed by aldehyde dehydrogenase (NAD+): BLLJ_0488.
  Phosphatidate <=> CDP-diacylglycerol. CTP + Phosphatidate <=> Diphosphate + CDP-diacylglycerol (R01799, EC 2.7.7.41). Catalysed by phosphatidate cytidylyltransferase: BLLJ_1128.
  Phosphatidate <=> 1-Acyl-sn-glycerol 3-phosphate. Phosphatidate + CoA <=> 1-Acyl-sn-glycerol 3-phosphate + Acyl-CoA (R02241, EC 2.3.1.51). Catalysed by 1-acyl-sn-glycerol-3-phosphate acyltransferase: BLLJ_1179.
  L-Glutamate 5-semialdehyde <=> L-Glutamyl 5-phosphate. L-Glutamate 5-semialdehyde + Orthophosphate + NADP+ <=> L-Glutamyl 5-phosphate + NADPH + H+ (R03313, EC 1.2.1.41). Catalysed by glutamate-5-semialdehyde dehydrogenase: BLLJ_0591.
  N-Acetyl-L-glutamate 5-semialdehyde <=> N-Acetyl-L-glutamate 5-phosphate. N-Acetyl-L-glutamate 5-semialdehyde + Orthophosphate + NADP+ <=> N-Acetyl-L-glutamate 5-phosphate + NADPH + H+ (R03443, EC 1.2.1.38). Catalysed by N-acetyl-gamma-glutamyl-phosphate reductase: BLLJ_0560.
  S-Adenosylmethioninamine + Putrescine <=> Spermidine. S-Adenosylmethioninamine + Putrescine <=> 5'-Methylthioadenosine + Spermidine (R01920, EC 2.5.1.16). Catalysed by spermidine synthase: BLLJ_1239.
  sn-Glycerol 3-phosphate <=> Glycerone phosphate. sn-Glycerol 3-phosphate + NAD+ <=> Glycerone phosphate + NADH + H+ (R00842, EC 1.1.1.94). Catalysed by glycerol-3-phosphate dehydrogenase (NAD(P)+): BLLJ_0267.
  sn-Glycerol 3-phosphate <=> Glycerone phosphate. sn-Glycerol 3-phosphate + NADP+ <=> Glycerone phosphate + NADPH + H+ (R00844, EC 1.1.1.94). Catalysed by glycerol-3-phosphate dehydrogenase (NAD(P)+): BLLJ_0267.
  D-Ribulose 5-phosphate <=> D-Xylulose 5-phosphate (R01529, EC 5.1.3.1). Catalysed by ribulose-phosphate 3-epimerase: BLLJ_0866.
  D-Fructose 1,6-bisphosphate <=> Glycerone phosphate + D-Glyceraldehyde 3-phosphate (R01068, EC 4.1.2.13). Catalysed by fructose-bisphosphate aldolase, class II: BLLJ_0094.
  D-Glyceraldehyde 3-phosphate <=> Glycerone phosphate (R01015, EC 5.3.1.1). Catalysed by triosephosphate isomerase (TIM): BLLJ_1103.
  D-Glyceraldehyde 3-phosphate <=> 3-Phospho-D-glyceroyl phosphate. D-Glyceraldehyde 3-phosphate + Orthophosphate + NAD+ <=> 3-Phospho-D-glyceroyl phosphate + NADH + H+ (R01061, EC 1.2.1.12). Catalysed by glyceraldehyde 3-phosphate dehydrogenase (phosphorylating): BLLJ_1241.
  D-Glyceraldehyde 3-phosphate + D-Fructose 6-phosphate <=> D-Erythrose 4-phosphate + D-Xylulose 5-phosphate. D-Fructose 6-phosphate + D-Glyceraldehyde 3-phosphate <=> D-Erythrose 4-phosphate + D-Xylulose 5-phosphate (R01067, EC 2.2.1.1). Catalysed by transketolase: BLLJ_1095.
  D-Glyceraldehyde 3-phosphate + Sedoheptulose 7-phosphate <=> D-Xylulose 5-phosphate + D-Ribose 5-phosphate. Sedoheptulose 7-phosphate + D-Glyceraldehyde 3-phosphate <=> D-Ribose 5-phosphate + D-Xylulose 5-phosphate (R01641, EC 2.2.1.1). Catalysed by transketolase: BLLJ_1095.
  D-Ribose 5-phosphate <=> 5-Phospho-alpha-D-ribose 1-diphosphate. ATP + D-Ribose 5-phosphate <=> AMP + 5-Phospho-alpha-D-ribose 1-diphosphate (R01049, EC 2.7.6.1). Catalysed by ribose-phosphate pyrophosphokinase: BLLJ_0215, BLLJ_0648.
  D-Ribose 5-phosphate <=> D-Ribulose 5-phosphate (R01056, EC 5.3.1.6). Catalysed by ribose 5-phosphate isomerase A: BLLJ_1640.
  D-Glyceraldehyde 3-phosphate + Sedoheptulose 7-phosphate <=> D-Erythrose 4-phosphate + D-Fructose 6-phosphate. Sedoheptulose 7-phosphate + D-Glyceraldehyde 3-phosphate <=> D-Erythrose 4-phosphate + D-Fructose 6-phosphate (R08575, EC 2.2.1.2). Catalysed by transaldolase: BLLJ_1096.
  2-Oxoadipate <=> Glutaryl-CoA. 2-Oxoadipate + CoA + NAD+ <=> Glutaryl-CoA + CO2 + NADH + H+ (R01933, EC 1.2.1.-). Catalysed by dihydrolipoyl dehydrogenase: BLLJ_0550.
  Indole <=> L-Tryptophan. L-Serine + Indole <=> L-Tryptophan + H2O (R00674, EC 4.2.1.20). Catalysed by tryptophan synthase alpha chain: BLLJ_0864; tryptophan synthase beta chain: BLLJ_0863.
  Propanoyl-CoA <=> (S)-Methylmalonyl-CoA. ATP + Propanoyl-CoA + HCO3- <=> ADP + Orthophosphate + (S)-Methylmalonyl-CoA (R01859, EC 6.4.1.3). Catalysed by propionyl-CoA carboxylase beta subunit: BLLJ_1731; acetyl-CoA/propionyl-CoA/long-chain acyl-CoA carboxylase, biotin carboxylase, biotin carboxyl carrier protein: BLLJ_1732.
  Prephenate <=> 3-(4-Hydroxyphenyl)pyruvate. Prephenate + NAD+ <=> 3-(4-Hydroxyphenyl)pyruvate + CO2 + NADH + H+ (R01728, EC 1.3.1.12). Catalysed by prephenate dehydrogenase: BLLJ_1221.
  Isocitrate <=> Oxalosuccinate. Isocitrate + NADP+ <=> Oxalosuccinate + NADPH + H+ (R01899, EC 1.1.1.42). Catalysed by isocitrate dehydrogenase: BLLJ_1137.
  Oxalosuccinate <=> 2-Oxoglutarate. Oxalosuccinate <=> 2-Oxoglutarate + CO2 (R00268, EC 1.1.1.42). Catalysed by isocitrate dehydrogenase: BLLJ_1137.
  D-Glucose 1-phosphate <=> alpha-D-Glucose 6-phosphate (R00959, EC 5.4.2.2). Catalysed by phosphoglucomutase: BLLJ_1633.
  alpha-D-Glucose 6-phosphate <=> beta-D-Glucose 6-phosphate (R02739, EC 5.1.3.15, 5.3.1.9). Catalysed by glucose-6-phosphate 1-epimerase: BLLJ_0163; glucose-6-phosphate isomerase: BLLJ_0335.
  beta-D-Glucose 6-phosphate <=> D-Glucono-1,5-lactone 6-phosphate. beta-D-Glucose 6-phosphate + NADP+ <=> D-Glucono-1,5-lactone 6-phosphate + NADPH + H+ (R02736, EC 1.1.1.363, 1.1.1.49). Catalysed by glucose-6-phosphate 1-dehydrogenase: BLLJ_0193.
  D-Glucono-1,5-lactone 6-phosphate <=> 6-Phospho-D-gluconate. D-Glucono-1,5-lactone 6-phosphate + H2O <=> 6-Phospho-D-gluconate (R02035, EC 3.1.1.31). Catalysed by 6-phosphogluconolactonase: BLLJ_0191.
  6-Phospho-D-gluconate <=> D-Ribulose 5-phosphate. 6-Phospho-D-gluconate + NADP+ <=> D-Ribulose 5-phosphate + CO2 + NADPH + H+ (R01528, EC 1.1.1.44). Catalysed by 6-phosphogluconate dehydrogenase: BLLJ_0190.
  6-Phospho-D-gluconate <=> D-Ribulose 5-phosphate. 6-Phospho-D-gluconate + NAD+ <=> D-Ribulose 5-phosphate + CO2 + NADH + H+ (R10221, EC 1.1.1.343). Catalysed by 6-phosphogluconate dehydrogenase: BLLJ_0190.
  beta-D-Glucose 6-phosphate <=> D-Glucono-1,5-lactone 6-phosphate. beta-D-Glucose 6-phosphate + NAD+ <=> D-Glucono-1,5-lactone 6-phosphate + NADH + H+ (R10907, EC 1.1.1.363). Catalysed by glucose-6-phosphate 1-dehydrogenase: BLLJ_0193.
  alpha-D-Glucose 6-phosphate <=> beta-D-Fructose 6-phosphate (R02740, EC 5.3.1.9). Catalysed by glucose-6-phosphate isomerase: BLLJ_0335.
  alpha-D-Glucose 6-phosphate <=> D-Fructose 6-phosphate (R13199, EC 5.3.1.9). Catalysed by glucose-6-phosphate isomerase: BLLJ_0335.
  D-Glucose 1-phosphate <=> D-Glucose 6-phosphate (R08639, EC 5.4.2.2). Catalysed by phosphoglucomutase: BLLJ_1633.
  D-Glucose 6-phosphate <=> D-Glucose. ATP + D-Glucose <=> ADP + D-Glucose 6-phosphate (R00299, EC 2.7.1.2). Catalysed by glucokinase: BLLJ_1262, BLLJ_1572.
  D-Gluconic acid <=> 6-Phospho-D-gluconate. ATP + D-Gluconic acid <=> ADP + 6-Phospho-D-gluconate (R01737, EC 2.7.1.12). Catalysed by gluconokinase: BLLJ_0023.
  D-Glucose 6-phosphate <=> D-Fructose 6-phosphate (R00771, EC 5.3.1.9). Catalysed by glucose-6-phosphate isomerase: BLLJ_0335.
  1D-myo-Inositol 3-phosphate <=> myo-Inositol. 1D-myo-Inositol 3-phosphate + H2O <=> myo-Inositol + Orthophosphate (R01187, EC 3.1.3.25). Catalysed by myo-inositol-1(or 4)-monophosphatase: BLLJ_1467.
  Starch <=> D-Glucose 1-phosphate. Starch + Orthophosphate <=> Amylose + D-Glucose 1-phosphate (R02111, EC 2.4.1.1). Catalysed by glycogen phosphorylase: BLLJ_0050; 4-alpha-glucanotransferase: BLLJ_0114, BLLJ_1689.
  Starch <=> Maltose + Dextrin. Starch <=> Dextrin + Maltose (R02112, EC 3.2.1.133). Catalysed by cyclomaltodextrinase / maltogenic alpha-amylase / neopullulanase: BLLJ_0710.
  Maltodextrin <=> Maltose. Maltodextrin + H2O <=> Maltose (R11262, EC 3.2.1.133). Catalysed by cyclomaltodextrinase / maltogenic alpha-amylase / neopullulanase: BLLJ_0710.
  L-Homoserine <=> O-Succinyl-L-homoserine. Succinyl-CoA + L-Homoserine <=> CoA + O-Succinyl-L-homoserine (R01777, EC 2.3.1.46). Catalysed by homoserine O-succinyltransferase/O-acetyltransferase: BLLJ_0249.
  O-Succinyl-L-homoserine <=> Succinate + L-Cystathionine. O-Succinyl-L-homoserine + L-Cysteine <=> L-Cystathionine + Succinate (R03260, EC 2.5.1.48). Catalysed by cystathionine gamma-synthase: BLLJ_0456.
  Succinate <=> Succinyl-CoA. ATP + Succinate + CoA <=> ADP + Orthophosphate + Succinyl-CoA (R00405, EC 6.2.1.5). Catalysed by succinyl-CoA synthetase alpha subunit: BLLJ_1080; succinyl-CoA synthetase beta subunit: BLLJ_1081.
  Succinate <=> Fumarate. Quinone + Succinate <=> Hydroquinone + Fumarate (R02164, EC 1.3.5.1). Catalysed by succinate dehydrogenase flavoprotein subunit: BLLJ_0682; succinate dehydrogenase iron-sulfur subunit: BLLJ_0681.
  L-Threonine <=> Glycine. L-Threonine <=> Glycine + Acetaldehyde (R00751, EC 4.1.2.48). Catalysed by threonine aldolase: BLLJ_0510.
  L-Threonine <=> 2-Oxobutanoate. L-Threonine <=> 2-Oxobutanoate + Ammonia (R00996, EC 4.3.1.19). Catalysed by threonine dehydratase: BLLJ_1870.
  Aminofructose 6-phosphate <=> Iminoerythrose 4-phosphate. Aminofructose 6-phosphate + D-Ribose 5-phosphate <=> Iminoerythrose 4-phosphate + Sedoheptulose 7-phosphate (R06590, EC 2.2.1.1). Catalysed by transketolase: BLLJ_1095.
  AMP <=> ADP. ATP + AMP <=> 2 ADP (R00127, EC 2.7.4.3). Catalysed by adenylate kinase: BLLJ_1660.
  IMP <=> 1-(5'-Phosphoribosyl)-5-formamido-4-imidazolecarboxamide. IMP + H2O <=> 1-(5'-Phosphoribosyl)-5-formamido-4-imidazolecarboxamide (R01127, EC 3.5.4.10). Catalysed by phosphoribosylaminoimidazolecarboxamide formyltransferase / IMP cyclohydrolase: BLLJ_1078.
  IMP <=> Xanthosine 5'-phosphate. IMP + NAD+ + H2O <=> Xanthosine 5'-phosphate + NADH + H+ (R01130, EC 1.1.1.205). Catalysed by IMP dehydrogenase: BLLJ_1136, BLLJ_1539.
  Xanthosine 5'-phosphate <=> Xanthine. Xanthosine 5'-phosphate + Diphosphate <=> Xanthine + 5-Phospho-alpha-D-ribose 1-diphosphate (R02142, EC 2.4.2.22, 2.4.2.8). Catalysed by hypoxanthine phosphoribosyltransferase: BLLJ_1580; xanthine phosphoribosyltransferase: BLLJ_0729.
  Xanthosine 5'-phosphate <=> Xanthosine. Xanthosine 5'-phosphate + H2O <=> Xanthosine + Orthophosphate (R02719, EC 3.1.3.5). Catalysed by 5'-nucleotidase: BLLJ_1425.
  L-Asparagine <=> L-Aspartate. L-Asparagine + H2O <=> L-Aspartate + Ammonia (R00485, EC 3.5.1.1). Catalysed by L-asparaginase / beta-aspartyl-peptidase: BLLJ_0470.
  (S)-Lactate <=> Pyruvate. (S)-Lactate + NAD+ <=> Pyruvate + NADH + H+ (R00703, EC 1.1.1.27). Catalysed by L-lactate dehydrogenase: BLLJ_1101, BLLJ_1290.
  Ethanol <=> Acetaldehyde. Ethanol + NAD+ <=> Acetaldehyde + NADH + H+ (R00754, EC 1.1.1.1). Catalysed by acetaldehyde dehydrogenase / alcohol dehydrogenase: BLLJ_1684; alcohol dehydrogenase, propanol-preferring: BLLJ_0809.
  5-Phosphoribosylamine <=> 5-Phospho-alpha-D-ribose 1-diphosphate. 5-Phosphoribosylamine + Diphosphate + L-Glutamate <=> L-Glutamine + 5-Phospho-alpha-D-ribose 1-diphosphate + H2O (R01072, EC 2.4.2.14). Catalysed by amidophosphoribosyltransferase: BLLJ_0491.
  L-Leucine <=> 4-Methyl-2-oxopentanoate. L-Leucine + 2-Oxoglutarate <=> 4-Methyl-2-oxopentanoate + L-Glutamate (R01090, EC 2.6.1.42). Catalysed by branched-chain amino acid aminotransferase: BLLJ_0769.
  alpha-D-Glucose <=> beta-D-Glucose (R01602, EC 5.1.3.3). Catalysed by aldose 1-epimerase: BLLJ_1244, BLLJ_1245.
  beta-D-Glucose <=> beta-D-Glucose 6-phosphate. ATP + beta-D-Glucose <=> ADP + beta-D-Glucose 6-phosphate (R01600, EC 2.7.1.2). Catalysed by glucokinase: BLLJ_1262, BLLJ_1572.
  beta-D-Glucose <=> beta-D-Glucose 6-phosphate. Polyphosphate + beta-D-Glucose <=> Polyphosphate + beta-D-Glucose 6-phosphate (R02187, EC 2.7.1.63). Catalysed by polyphosphate glucokinase: BLLJ_1402.
  alpha-D-Glucose <=> alpha-D-Glucose 6-phosphate. ATP + alpha-D-Glucose <=> ADP + alpha-D-Glucose 6-phosphate (R01786, EC 2.7.1.2). Catalysed by glucokinase: BLLJ_1262, BLLJ_1572.
  alpha-D-Glucose <=> alpha-D-Glucose 6-phosphate. Polyphosphate + alpha-D-Glucose <=> Polyphosphate + alpha-D-Glucose 6-phosphate (R02189, EC 2.7.1.63). Catalysed by polyphosphate glucokinase: BLLJ_1402.
  N-Acetylornithine <=> N-Acetyl-L-glutamate 5-semialdehyde. N-Acetylornithine + 2-Oxoglutarate <=> N-Acetyl-L-glutamate 5-semialdehyde + L-Glutamate (R02283, EC 2.6.1.11). Catalysed by acetylornithine/N-succinyldiaminopimelate aminotransferase: BLLJ_0563.
  Prunasin <=> Mandelonitrile. Prunasin + H2O <=> Mandelonitrile + D-Glucose (R02558, EC 3.2.1.21). Catalysed by beta-glucosidase: BLLJ_1497, BLLJ_1502.
  Prunasin <=> Amygdalin. Prunasin + D-Glucose <=> Amygdalin + H2O (R02985, EC 3.2.1.21). Catalysed by beta-glucosidase: BLLJ_1497, BLLJ_1502.
  5-Phosphoribosylamine <=> 5'-Phosphoribosylglycinamide. ATP + 5-Phosphoribosylamine + Glycine <=> ADP + Orthophosphate + 5'-Phosphoribosylglycinamide (R04144, EC 6.3.4.13). Catalysed by phosphoribosylamine---glycine ligase: BLLJ_0489.
  5'-Phosphoribosyl-N-formylglycinamide <=> 2-(Formamido)-N1-(5'-phosphoribosyl)acetamidine. ATP + 5'-Phosphoribosyl-N-formylglycinamide + L-Glutamine + H2O <=> ADP + Orthophosphate + 2-(Formamido)-N1-(5'-phosphoribosyl)acetamidine + L-Glutamate (R04463, EC 6.3.5.3). Catalysed by phosphoribosylformylglycinamidine synthase: BLLJ_0506.
  2-(Formamido)-N1-(5'-phosphoribosyl)acetamidine <=> Aminoimidazole ribotide. ATP + 2-(Formamido)-N1-(5'-phosphoribosyl)acetamidine <=> ADP + Orthophosphate + Aminoimidazole ribotide (R04208, EC 6.3.3.1). Catalysed by phosphoribosylformylglycinamidine cyclo-ligase: BLLJ_0490.
  Aminoimidazole ribotide <=> 5-Carboxyamino-1-(5-phospho-D-ribosyl)imidazole. ATP + Aminoimidazole ribotide + HCO3- <=> ADP + Orthophosphate + 5-Carboxyamino-1-(5-phospho-D-ribosyl)imidazole (R07404, EC 6.3.4.18). Catalysed by 5-(carboxyamino)imidazole ribonucleotide synthase: BLLJ_0483.
  5-Carboxyamino-1-(5-phospho-D-ribosyl)imidazole <=> 1-(5-Phospho-D-ribosyl)-5-amino-4-imidazolecarboxylate (R07405, EC 5.4.99.18). Catalysed by 5-(carboxyamino)imidazole ribonucleotide mutase: BLLJ_0482.
  1-(5-Phospho-D-ribosyl)-5-amino-4-imidazolecarboxylate <=> 1-(5'-Phosphoribosyl)-5-amino-4-(N-succinocarboxamide)-imidazole. ATP + 1-(5-Phospho-D-ribosyl)-5-amino-4-imidazolecarboxylate + L-Aspartate <=> ADP + Orthophosphate + 1-(5'-Phosphoribosyl)-5-amino-4-(N-succinocarboxamide)-imidazole (R04591, EC 6.3.2.6). Catalysed by phosphoribosylaminoimidazole-succinocarboxamide synthase: BLLJ_0507.
  1-(5'-Phosphoribosyl)-5-amino-4-(N-succinocarboxamide)-imidazole <=> 1-(5'-Phosphoribosyl)-5-amino-4-imidazolecarboxamide. 1-(5'-Phosphoribosyl)-5-amino-4-(N-succinocarboxamide)-imidazole <=> Fumarate + 1-(5'-Phosphoribosyl)-5-amino-4-imidazolecarboxamide (R04559, EC 4.3.2.2). Catalysed by adenylosuccinate lyase: BLLJ_1462.
  1-(5'-Phosphoribosyl)-5-amino-4-imidazolecarboxamide <=> 1-(5'-Phosphoribosyl)-5-formamido-4-imidazolecarboxamide. 10-Formyltetrahydrofolate + 1-(5'-Phosphoribosyl)-5-amino-4-imidazolecarboxamide <=> Tetrahydrofolate + 1-(5'-Phosphoribosyl)-5-formamido-4-imidazolecarboxamide (R04560, EC 2.1.2.3). Catalysed by phosphoribosylaminoimidazolecarboxamide formyltransferase / IMP cyclohydrolase: BLLJ_1078.
  5'-Phosphoribosylglycinamide <=> 5'-Phosphoribosyl-N-formylglycinamide. Formate + ATP + 5'-Phosphoribosylglycinamide <=> ADP + Orthophosphate + 5'-Phosphoribosyl-N-formylglycinamide (R06974, EC 6.3.1.21). Catalysed by phosphoribosylglycinamide formyltransferase 2: BLLJ_0508.
  Very-long-chain acyl-CoA <=> Very-long-chain alpha-carboxyacyl-CoA. ATP + Very-long-chain acyl-CoA + HCO3- <=> ADP + Orthophosphate + Very-long-chain alpha-carboxyacyl-CoA (R13256, EC 6.4.1.-). Catalysed by acetyl-CoA/propionyl-CoA/long-chain acyl-CoA carboxylase, biotin carboxylase, biotin carboxyl carrier protein: BLLJ_1732.
  Links Sinigrin and Sinigrin-6-phosphate. Sinigrin + Protein N(pi)-phospho-L-histidine <=> Sinigrin-6-phosphate + Protein histidine (R13791, EC 2.7.1.-). Catalysed by beta-glucoside PTS system EIICBA component: BLLJ_1631.
  UDP-glucose <=> D-Glucose 1-phosphate. UTP + D-Glucose 1-phosphate <=> Diphosphate + UDP-glucose (R00289, EC 2.7.7.9). Catalysed by UTP--glucose-1-phosphate uridylyltransferase: BLLJ_1074.
  D-Fructose <=> D-Fructose 6-phosphate. ATP + D-Fructose <=> ADP + D-Fructose 6-phosphate (R00760, EC 2.7.1.4). Catalysed by fructokinase: BLLJ_1264.
  Sucrose <=> D-Fructose. Sucrose + H2O <=> D-Fructose + D-Glucose (R00801, EC 3.2.1.20, 3.2.1.26). Catalysed by alpha-glucosidase: BLLJ_0112, BLLJ_1873; beta-fructofuranosidase: BLLJ_1341.
  Enzyme N6-(dihydrolipoyl)lysine + NAD+ <=> Enzyme N6-(lipoyl)lysine + NADH + H+ (R07618, EC 1.8.1.4). Catalysed by dihydrolipoyl dehydrogenase: BLLJ_0550.

## Other genes on the map
  BLLJ_0571: conserved hypothetical protein [K02439; EC 2.8.1.1]

## Modules complete in this genome
  Valine/isoleucine biosynthesis, pyruvate => valine / 2-oxobutanoate => isoleucine (M00019)
  Threonine biosynthesis, aspartate => homoserine => threonine (M00018)
  Leucine biosynthesis, 2-oxoisovalerate => 2-oxoisocaproate (M00432)
  dTDP-L-Rha biosynthesis, Glc-1P => dTDP-L-Rha (M00793)
